One subsystem of Path2Models BMID000000141966, a genome-scale metabolic model of Methanotorris igneus (strain DSM 5666 / JCM 11834 / Kol 5): 13 reactions and 15 genes.
The model assigns no subsystems; reactions are grouped by the KEGG pathway of their KEGG reaction, so a group may be only a fragment of its pathway. Arrows are two-way because the pipeline did not curate directions.

reaction | equation | compartment | EC | gene rule | PMID
D-fructose-1,6-bisphosphate D-glyceraldehyde-3-phosphate-lyase (glycerone-phosphate-forming) | D-fructofuranose 1,6-bisphosphate(4-) <=> D-glyceraldehyde 3-phosphate + glycerone phosphate | intracellular | 4.1.2.13 | METIG_RS00340 or fbp or METIG_RS03170 or MetaCyc_GIW6_649_MONOMER | -
D-glyceraldehyde-3-phosphate aldose-ketose-isomerase | glycerone phosphate <=> D-glyceraldehyde 3-phosphate | intracellular | 5.3.1.1 | tpiA or MetaCyc_GIW6_365_MONOMER | -
D-Fructose 1-phosphate D-glyceraldehyde-3-phosphate-lyase | D-glyceraldehyde + glycerone phosphate <=> D-fructofuranose 1-phosphate(2-) | intracellular | 4.1.2.13 | METIG_RS00340 or fbp or METIG_RS03170 or MetaCyc_GIW6_649_MONOMER | -
L-Fuculose-1-phosphate lactaldehyde-lyase | (S)-lactaldehyde + glycerone phosphate <=> L-fuculose 1-phosphate(2-) | intracellular | 4.1.2.17 | fucA or MetaCyc_GIW6_1365_MONOMER | -
D-Fructose-1,6-bisphosphate 1-phosphohydrolase | H2O + D-fructofuranose 1,6-bisphosphate(4-) <=> beta-D-fructofuranose 6-phosphate(2-) + phosphate | intracellular | 3.1.3.11 | fbp or pfkC | -
D-mannose-6-phosphate aldose-ketose-isomerase | beta-D-fructofuranose 6-phosphate(2-) <=> D-mannopyranose 6-phosphate(2-) | intracellular | 5.3.1.8 | METIG_RS08895 or MetaCyc_GIW6_1810_MONOMER | -
D-mannose 6-phosphate 1,6-phosphomutase | alpha-D-mannose 1-phosphate(2-) <=> D-mannopyranose 6-phosphate(2-) | intracellular | 5.4.2.8 | METIG_RS02340 or MetaCyc_GIW6_480_MONOMER | -
ATP:D-fructose-6-phosphate 1-phosphotransferase | H(+) + D-fructofuranose 1,6-bisphosphate(4-) + ADP <=> ATP + beta-D-fructofuranose 6-phosphate(2-) | intracellular | 2.7.1.11 | fbp or pfkC | -
diphosphate:D-fructose-6-phosphate 1-phosphotransferase | H(+) + D-fructofuranose 1,6-bisphosphate(4-) + phosphate <=> diphosphate(3-) + beta-D-fructofuranose 6-phosphate(2-) | intracellular | 2.7.1.90 | fbp or pfkC | -
GTP:alpha-D-mannose-1-phosphate guanylyltransferase | H(+) + GTP + alpha-D-mannose 1-phosphate(2-) <=> diphosphate(3-) + GDP-alpha-D-mannose | intracellular | 2.7.7.13 | METIG_RS08895 or MetaCyc_GIW6_1810_MONOMER | -
GDP-mannose 4,6-hydro-lyase (GDP-4-dehydro-6-deoxy-D-mannose-forming) | H2O + GDP-4-dehydro-6-deoxy-alpha-D-mannose(2-) <=> GDP-alpha-D-mannose | intracellular | 4.2.1.47 | gmd or MetaCyc_GIW6_1560_MONOMER | -
GDP:D-mannose-1-phosphate guanylyltransferase | H(+) + GDP-alpha-D-mannose + phosphate <=> H(+) + GDP(2-) + alpha-D-mannose 1-phosphate(2-) | intracellular | 2.7.7.22 | METIG_RS08895 | -
R02438 | L-rhamnofuranose <=> L-rhamnopyranose | intracellular | - | - | -

Genes: METIG_RS00340, fbp, METIG_RS03170, MetaCyc_GIW6_649_MONOMER, tpiA, MetaCyc_GIW6_365_MONOMER, pfkC, METIG_RS08895, MetaCyc_GIW6_1810_MONOMER, METIG_RS02340, MetaCyc_GIW6_480_MONOMER, gmd, MetaCyc_GIW6_1560_MONOMER, fucA, MetaCyc_GIW6_1365_MONOMER

Subsystem: Fructose and mannose metabolism